One subsystem of Path2Models BMID000000140690, a genome-scale metabolic model of Planctomyces limnophilus (strain ATCC 43296 / DSM 3776 / IFAM 1008 / 290): 17 reactions and 20 genes.
The model assigns no subsystems; reactions are grouped by the KEGG pathway of their KEGG reaction, so a group may be only a fragment of its pathway. Arrows are two-way because the pipeline did not curate directions.

1. UDP-glucose:D-fructose-6-phosphate 2-alpha-D-glucosyltransferase, EC 2.4.1.14
   H(+) + sucrose 6(F)-phosphate(2-) + UDP ⇌ UDP-D-glucose(2-) + beta-D-fructofuranose 6-phosphate(2-)  (intracellular)
   Genes: Plim_3683

2. alpha-D-Glucose 6-phosphate ketol-isomerase, EC 5.3.1.9
   beta-D-fructofuranose 6-phosphate(2-) ⇌ alpha-D-glucose 6-phosphate(2-)  (intracellular)
   Genes: Plim_3994

3. alpha-D-Glucose 1-phosphate 1,6-phosphomutase, EC 5.4.2.10, 5.4.2.2, 5.4.2.5, 5.4.2.6, 5.4.2.8
   alpha-D-glucose 6-phosphate(2-) ⇌ alpha-D-glucose 1-phosphate(2-)  (intracellular)
   Genes: Plim_1409

4. ATP:alpha-D-glucose-1-phosphate adenylyltransferase, EC 2.7.7.27
   H(+) + ATP + alpha-D-glucose 1-phosphate(2-) ⇌ diphosphate(3-) + ADP-D-glucose  (intracellular)
   Genes: Plim_1691 or Plim_1974

5. ADP-glucose:1,4-alpha-D-glucan 4-alpha-D-glucosyltransferase, EC 2.4.1.21
   linear maltodextrin + ADP ⇌ ADP-D-glucose + linear maltodextrin  (intracellular)
   Genes: Plim_1134

6. 1,4-alpha-D-Glucan:1,4-alpha-D-glucan 6-alpha-D-(1,4-alpha-D-glucano)-transferase, EC 2.4.1.18
   linear maltodextrin ⇌ starch  (intracellular)
   Genes: Plim_0413 or Plim_2229

7. 1,4-alpha-D-Glucan:orthophosphate alpha-D-glucosyltransferase, EC 2.4.1.1
   linear maltodextrin + alpha-D-glucose 1-phosphate(2-) ⇌ starch + phosphate  (intracellular)
   Genes: Plim_3493

8. R09995
   alpha,alpha-trehalose ⇌ starch  (intracellular)
   Genes: Plim_2700 or Plim_3980

9. 1,4-alpha-D-Glucan:1,4-alpha-D-glucan 4-alpha-D-glycosyltransferase, EC 2.4.1.25
   maltose ⇌ D-glucopyranose + linear maltodextrin  (intracellular)
   Genes: Plim_1410

10. Sucrose:1,4-alpha-D-glucan 4-alpha-D-glucosyltransferase, EC 2.4.1.4
   sucrose + linear maltodextrin ⇌ beta-D-fructofuranose + linear maltodextrin  (intracellular)
   Genes: Plim_3684

11. ATP:D-fructose 6-phosphotransferase, EC 2.7.1.1, 2.7.1.4
   H(+) + ADP + beta-D-fructofuranose 6-phosphate(2-) ⇌ beta-D-fructofuranose + ATP  (intracellular)
   Genes: Plim_1998

12. ATP:alpha-D-glucose 6-phosphotransferase, EC 2.7.1.1, 2.7.1.2
   H(+) + alpha-D-glucose 6-phosphate(2-) + ADP ⇌ ATP + alpha-D-glucose  (intracellular)
   Genes: Plim_1388 or Plim_2404 or Plim_0758

13. maltose glucohydrolase, EC 3.2.1.20
   maltose + H2O ⇌ 2 alpha-D-glucose  (intracellular)
   Genes: Plim_1410

14. alpha-D-Glucose 6-phosphate phosphohydrolase, EC 3.1.3.9
   H2O + alpha-D-glucose 6-phosphate(2-) ⇌ phosphate + alpha-D-glucose  (intracellular)
   Genes: Plim_0758 or Plim_1388 or Plim_2404

15. UDP-glucose:NAD+ 6-oxidoreductase, EC 1.1.1.22
   H2O + UDP-D-glucose(2-) + 2 NAD(+) ⇌ 3 H(+) + 2 NADH(2-) + UDP-alpha-D-glucuronate(3-)  (intracellular)
   Genes: Plim_3736

16. UDP-glucuronate 4-epimerase, EC 5.1.3.6
   UDP-alpha-D-galacturonate ⇌ UDP-alpha-D-glucuronate(3-)  (intracellular)
   Genes: Plim_3735

17. 1,4-(1,3;1,4)-beta-D-Glucan 4-glucanohydrolase, EC 3.2.1.4, 3.2.1.91
   H2O + Cellulose ⇌ cellobiose + Cellulose  (intracellular)
   Genes: Plim_1376

Genes: Plim_3994, Plim_1409, Plim_1388, Plim_2404, Plim_0758, Plim_3736, Plim_1998, Plim_1376, Plim_3683, Plim_3735, Plim_1691, Plim_1974, Plim_0413, Plim_2229, Plim_3493, Plim_1410, Plim_3684, Plim_1134, Plim_2700, Plim_3980

Subsystem: Starch and sucrose metabolism